One subsystem of Arnold2014_fum2_Cntl_Loopless_Rmax (HAHerrmann/FluxSamplingCol0Fum2), a genome-scale metabolic model of Arabidopsis thaliana: 5 reactions and 55 genes.

reaction | equation | compartment | EC | gene rule | PMID
photosystem II | 2 Oxidized plastoquinone [chloroplast] + 4 Photon [chloroplast] + 2 H2O, water [chloroplast] + 4 H+, proton [chloroplast] → 4 H+, proton [lumen] + 2 Reduced plastoquinone [chloroplast] + O2, oxygen [chloroplast] | several | 1.10.3.9 | 2*(psbA [ATCG00020] and psbB [ATCG00680] and psbC [ATCG00280] and psbD [ATCG00270] and psbE [ATCG00580] and psbF [ATCG00570] and psbH [ATCG00710] and psbI [ATCG00080] and psbJ [ATCG00550] and psbK [ATCG00070] and psbL [ATCG00560] and psbM [ATCG00220] and psbN [ATCG00700] and (PSBO1 [AT5G66570] or PSBO2 [AT3G50820]) and PSBP-1 [AT1G06680] and (PSBQA [AT4G21280] or PSBQ-2 [AT4G05180]) and PSBR [AT1G79040] and NPQ4 [AT1G44575] and psbT [ATCG00690] and PSBTN [AT3G21055] and PSBW [AT2G30570] and PSBX [AT2G06520] and PSBY [AT1G67740] and psbZ [ATCG00300]) | -
ATPase_h | 14 H+, proton [lumen] + 3 ADP [chloroplast] + 3 Orthophosphate [chloroplast] → 11 H+, proton [chloroplast] + 3 ATP [chloroplast] + 3 H2O, water [chloroplast] | several | 3.6.3.14 | FNR1 [AT5G66190] and FNR2 [AT1G20020] | -
cytochrom b6f complex | 2 Oxidized plastocyanin [chloroplast] + 2 H+, proton [chloroplast] + Reduced plastoquinone [chloroplast] → Oxidized plastoquinone [chloroplast] + 4 H+, proton [lumen] + 2 Reduced plastocyanin [chloroplast] | several | 1.10.99.1 | 2*(petA [ATCG00540] and petB [ATCG00720] and PETC [AT4G03280] and petD [ATCG00730] and petG [ATCG00600] and petL [ATCG00590] and AT2G26500 and petN [ATCG00210]) | -
photosystem I | Reduced plastocyanin + Photon + Oxidized ferredoxin → Oxidized plastocyanin + Reduced ferredoxin | chloroplast | 1.97.1.12 | psaA [ATCG00350] and psaB [ATCG00340] and psaC [ATCG01060] and (PSAD-1 [AT4G02770] or PSAD-2 [AT1G03130]) and (PSAE-1 [AT4G28750] or PSAE-2 [AT2G20260]) and PSAF [AT1G31330] and PSAG [AT1G55670] and (PSAH-1 [AT3G16140] or PSAH2 [AT1G52230]) and psaI [ATCG00510] and psaJ [ATCG00630] and PSAK [AT1G30380] and PSAL [AT4G12800] and PSAN [AT5G64040] and PSAO [AT1G08380] and PSI-P [AT2G46820] | -
ferredoxin-NADP reductase | H+, proton + 2 Reduced ferredoxin + NADP+ → NADPH + 2 Oxidized ferredoxin | chloroplast | 1.18.1.2 | FNR1 [AT5G66190] and FNR2 [AT1G20020] | -

Subsystem: light reactions